bin.2 (chinnyy/Gapseq_sponge_MAGs): Reactions with no subsystem
Organism: an organism or community that the file does not name
71 reactions.

1. L-aspartate:NAD+ oxidoreductase (deaminating) (rxn04952_c0), EC 1.4.1.21
   NAD + H2O + L-Aspartate <=> H+ + NADH + NH3 + Oxaloacetate  (cytosol)
   KEGG R07164; MetaNetX MNXR110863

2. 2C-methyl-D-erythritol 2,4 cyclodiphosphate dehydratase (rxn05293_c0)
   H+ + NADH + 2-C-methyl-D-erythritol2-4-cyclodiphosphate => NAD + H2O + 1-Hydroxy-2-methyl-2-butenyl 4-diphosphate  (cytosol)

3. [Acyl-carrier-protein] acetyltransferase (rxn05457_c0)
   CoA + Myristoyl-ACP <=> ACP + Myristoyl-CoA  (cytosol)
   MetaNetX MNXR123649

4. Bacterial Gram-negative biomass reaction (bio1)
   0.00394667 TPP + 0.00394667 NAD + 0.249808 L-Glutamate + 0.249808 L-Glutamine + 0.00394667 NADP + 34.9229 H2O + 40.1655 ATP + 0.00394667 CoA + 0.00394667 Riboflavin + 0.204843 L-Serine + 0.0539586 L-Tryptophan + 0.0869334 L-Cysteine + 0.581554 Glycine + 0.00394667 Tetrahydrofolate + 0.00394667 10-Formyltetrahydrofolate + 0.00729432 Mn2+ + 0.00729432 Zn2+ + 0.32575 L-Lysine + 0.228825 L-Aspartate + 0.280785 L-Arginine + 0.427672 L-Leucine + 0.0899311 L-Histidine + 0.209839 L-Proline + 0.00729432 Co2+ + 0.401692 L-Valine + 0.240815 L-Threonine + 0.275789 L-Isoleucine + 0.00729432 fe3 + 0.145888 L-Methionine + 0.00394667 ACP + 0.00729432 Cu2+ + 0.00729432 Fe2+ + 0.00729432 K+ + 0.487626 L-Alanine + 0.228825 L-Asparagine + 0.00729432 Mg + 0.0246833 dATP + 0.0246833 TTP + 0.025486 dGTP + 0.025486 dCTP + 0.136423 UTP + 0.203371 GTP + 0.126317 CTP + 0.175865 L-Phenylalanine + 0.1309 L-Tyrosine + 0.00729432 Sulfate + 0.00729432 Ca2+ + 0.00729432 Cl- + 0.00394667 GSH + 0.00394667 S-Adenosyl-L-methionine + 0.00394667 FAD + 0.00394667 Putrescine + 0.00394667 Spermidine + 0.00394667 5-Methyltetrahydrofolate + 0.00394667 Pyridoxal phosphate + 0.00394667 Heme + 0.00394667 Calomide + 0.00394667 Siroheme + 0.0104045 Phosphatidylglycerol dioctadecanoyl + 0.0104045 Stearoylcardiolipin (B. subtilis) + 0.0104045 Diisoheptadecanoylphosphatidylglycerol + 0.0104045 Isoheptadecanoylcardiolipin (B. subtilis) + 0.0104045 Dianteisoheptadecanoylphosphatidylglycerol + 0.0104045 Anteisoheptadecanoylcardiolipin (B. subtilis) + 0.0104045 phosphatidylethanolamine dioctadecanoyl + 0.0104045 Dianteisoheptadecanoylphosphatidylethanolamine + 0.0104045 Diisoheptadecanoylphosphatidylethanolamine + 0.0137989 core oligosaccharide lipid A + 0.0137989 Bactoprenyl diphosphate + 0.0137989 Peptidoglycan polymer (n subunits) => 40 H+ + 39.9927 Phosphate + 0.731926 PPi + 40 ADP + 0.00394667 apo-ACP + 0.00394667 Dimethylbenzimidazole + 0.00394667 Cobinamide + 0.0137989 Peptidoglycan polymer (n-1 subunits) + Biomass  (cytosol)

5. Peptidoglycan subunit synthesis (rxn10199_c0)
   Peptidoglycan polymer (n-1 subunits) + Undecaprenyl-diphospho-N-acetylmuramoyl--N-acetylglucosamine-L-ala-D-glu-meso-2-6-diaminopimeloyl-D-ala-D-ala <=> Bactoprenyl diphosphate + Peptidoglycan polymer (n subunits)  (cytosol)

6. [Acyl-carrier-protein] acetyltransferase (rxn12933_c0)
   CoA + Dodecanoyl-ACP <=> ACP + Lauroyl-CoA  (cytosol)

7. LPS heptose kinase I (LPS core synthesis) (rxn08708_c0)
   ATP + heptosyl-heptosyl-kdo2-lipidA => H+ + ADP + phospho-heptosyl-heptosyl-kdo2-lipidA  (cytosol)

8. heptosyltransferase III (LPS core synthesis) (rxn08712_c0)
   ADP-L-glycero-D-manno-heptose + phospho-heptosyl-heptosyl-kdo2-lipidA <=> ADP + heptosyl-phospho-heptosyl-heptosyl-kdo2-lipidA  (cytosol)

9. LPS heptose kinase II (LPS core synthesis) (rxn08709_c0)
   ATP + heptosyl-phospho-heptosyl-heptosyl-kdo2-lipidA => H+ + ADP + phospho-heptosyl-phospho-heptosyl-heptosyl-kdo2-lipidA  (cytosol)

10. 3-deoxy-D-manno-octulosonic acid transferase III (LPS core biosynthesis) (rxn08954_c0)
   CMP-KDO + phospho-heptosyl-phospho-heptosyl-heptosyl-kdo2-lipidA => H+ + CMP + kdo-phospho-heptosyl-phospho-heptosyl-heptosyl-kdo2-lipidA  (cytosol)

11. rhamnosyltransferase I (LPS core biosynthesis) (rxn09225_c0)
   4 H+ + kdo-phospho-heptosyl-phospho-heptosyl-heptosyl-kdo2-lipidA + dTDP-rhamnose => dTDP + inner core oligosaccharide lipid A  (cytosol)

12. glucosyltransferase I (LPS core synthesis) (rxn08618_c0)
   UDP-glucose + inner core oligosaccharide lipid A => 4 H+ + UDP + glucosyl-inner core oligosaccharide lipid A  (cytosol)

13. galactosyltransferase I (LPS core synthesis) (rxn08583_c0)
   UDP-glucose + glucosyl-inner core oligosaccharide lipid A <=> UDP + galactosyl-glucosyl-inner core oligosaccharide lipid A  (cytosol)

14. glucosyltransferase II (LPS core synthesis) (rxn08619_c0)
   UDP-glucose + galactosyl-glucosyl-inner core oligosaccharide lipid A <=> UDP + glucosyl-galactosyl-glucosyl-inner core oligosaccharide lipid A  (cytosol)

15. glucosyltransferase III (LPS core synthesis) (rxn08620_c0)
   UDP-glucose + glucosyl-galactosyl-glucosyl-inner core oligosaccharide lipid A <=> UDP + glucosyl-glucosyl-galactosyl-glucosyl-inner core oligosaccharide lipid A  (cytosol)

16. heptosyltransferase IV (LPS core synthesis) (rxn08713_c0)
   ADP-L-glycero-D-manno-heptose + glucosyl-glucosyl-galactosyl-glucosyl-inner core oligosaccharide lipid A <=> ADP + core oligosaccharide lipid A  (cytosol)

17. protoporphyrinogen oxidase (anaerobic) (rxn09180_c0), EC 1.3.3.4
   3 Fumarate + ProtoporphyrinogenIX => 3 Succinate + Protoporphyrin  (cytosol)

18. L-amino acid ligase (Ala-Ala) (rxn09934_c0)
   ATP + 2 L-Alanine => H+ + Phosphate + ADP + Ala-Ala  (cytosol)

19. phosphopantothenate-cysteine ligase (rxn10003_c0)
   L-Cysteine + CTP + 4-phosphopantothenate => H+ + Phosphate + CDP + (R)-4'-Phosphopantothenoyl-L-cysteine  (cytosol)

20. ribonucleoside-diphosphate reductase (CDP) (glutaredoxin) (rxn09233_c0)
   CDP + glutaredoxin (reduced) => H2O + dCDP + glutaredoxin (oxidized)  (cytosol)

21. glutaredoxin reductase (rxn08670_c0), EC 1.8.4.2
   2 GSH + glutaredoxin (oxidized) <=> Oxidized glutathione + glutaredoxin (reduced)  (cytosol)

22. ribonucleoside-diphosphate reductase (ADP) (glutaredoxin) (rxn09231_c0)
   ADP + glutaredoxin (reduced) => H2O + dADP + glutaredoxin (oxidized)  (cytosol)

23. ribonucleoside-diphosphate reductase (GDP) (glutaredoxin) (rxn09232_c0)
   GDP + glutaredoxin (reduced) => H2O + dGDP + glutaredoxin (oxidized)  (cytosol)

24. ribonucleoside-diphosphate reductase (UDP) (glutaredoxin) (rxn09234_c0)
   UDP + glutaredoxin (reduced) => H2O + dUDP + glutaredoxin (oxidized)  (cytosol)

25. phosphoribosylaminoimidazole carboxylase (ATP-dependent) (rxn10053_c0)
   CO2 + H2O + ATP + AIR => 2 H+ + Phosphate + ADP + 5'-Phosphoribosyl-4-carboxy-5-aminoimidazole  (cytosol)

26. sirohydrochlorin dehydrogenase (NAD) (rxn10621_c0)
   NAD + Precorrin 2 <=> 2 H+ + NADH + sirohydrochlorin 2  (cytosol)

27. sirohydrochlorin ferrochetalase (rxn10623_c0)
   Fe2+ + sirohydrochlorin 2 <=> 2 H+ + Siroheme  (cytosol)

28. acetyl-CoA carboxylase carboxyl transferase subunit alpha (rxn11196_c0)
   CO2 + H2O + ATP + Acetyl-CoA => 2 H+ + Phosphate + ADP + Malonyl-CoA  (cytosol)

29. b-ketoacyl synthetase (Iso-C17:0) (rxn05275_c0)
   17 H+ + 12 NADPH + Isovaleryl-CoA + 6 Malonyl-CoA => 6 CO2 + 12 NADP + 5 H2O + 7 CoA + fa11  (cytosol)

30. FACOAL170(ISO) (rxn05252_c0), EC 6.2.1.3
   ATP + CoA + fa11 => PPi + AMP + fa11coa  (cytosol)

31. isoheptadecanoyl-glycerol-3-phosphate O-acyltransferase (rxn10205_c0), EC 2.3.1.15
   Glycerol-3-phosphate + fa11coa => CoA + 1-isoheptadecanoyl-sn-glycerol 3-phosphate  (cytosol)

32. isoheptadecanoyl-1-acylglycerol-3-phosphate O-acyltransferase (rxn10214_c0), EC 2.3.1.51
   fa11coa + 1-isoheptadecanoyl-sn-glycerol 3-phosphate => H+ + CoA + 1,2-diisoheptadecanoyl-sn-glycerol 3-phosphate  (cytosol)

33. isoheptadecanoyl-phosphatidate cytidylyltransferase (rxn10220_c0), EC 2.7.7.41
   CTP + 1,2-diisoheptadecanoyl-sn-glycerol 3-phosphate <=> H+ + PPi + CDP-1,2-diisoheptadecanoylglycerol  (cytosol)

34. isoheptadecanoyl-CDPdiacylglycerol-serine O-phosphatidyltransferase (rxn10226_c0), EC 2.7.8.8
   L-Serine + CDP-1,2-diisoheptadecanoylglycerol => 2 H+ + CMP + Diisoheptadecanoylphosphatidylserine  (cytosol)

35. isoheptadecanoyl-phosphatidylserine decarboxylase (rxn10232_c0), EC 4.1.1.65
   2 H+ + Diisoheptadecanoylphosphatidylserine <=> CO2 + Diisoheptadecanoylphosphatidylethanolamine  (cytosol)

36. isoheptadecanoyl-CDPdiacylglycerol:sn-glycerol-3-phosphate 3-phosphatidyltransferase (rxn10259_c0), EC 2.7.8.5
   Glycerol-3-phosphate + CDP-1,2-diisoheptadecanoylglycerol <=> CMP + Diisoheptadecanoylphosphatidylglycerophosphate  (cytosol)

37. isoheptadecanoyl-Phosphatidylglycerophosphate phosphohydrolase (rxn10265_c0), EC 3.1.3.27
   H2O + Diisoheptadecanoylphosphatidylglycerophosphate => H+ + Phosphate + Diisoheptadecanoylphosphatidylglycerol  (cytosol)

38. isoheptadecanoyl-cardiolipin synthase (rxn10337_c0)
   2 Diisoheptadecanoylphosphatidylglycerol <=> Glycerol + Isoheptadecanoylcardiolipin (B. subtilis)  (cytosol)

39. Glycerol hydro-lyase (rxn00769_c0), EC 4.2.1.30
   Glycerol => H2O + Lactaldehyde  (cytosol)

40. stearoyl-cardiolipin synthase (rxn10336_c0)
   2 Phosphatidylglycerol dioctadecanoyl <=> Glycerol + Stearoylcardiolipin (B. subtilis)  (cytosol)

41. anteisoheptadecanoyl-cardiolipin synthase (rxn10338_c0)
   2 Dianteisoheptadecanoylphosphatidylglycerol <=> Glycerol + Anteisoheptadecanoylcardiolipin (B. subtilis)  (cytosol)

42. b-ketoacyl synthetase (Anteiso-C17:0) (rxn05276_c0)
   17 H+ + 12 NADPH + 2-Methylbutyryl-CoA + 6 Malonyl-CoA => 6 CO2 + 12 NADP + 5 H2O + 7 CoA + fa12  (cytosol)

43. FACOAL170(anteiso) (rxn05251_c0), EC 6.2.1.3
   ATP + CoA + fa12 => PPi + AMP + fa12coa  (cytosol)

44. anteisoheptadecanoyl-glycerol-3-phosphate O-acyltransferase (rxn10206_c0), EC 2.3.1.15
   Glycerol-3-phosphate + fa12coa => CoA + 1-anteisoheptadecanoyl-sn-glycerol 3-phosphate  (cytosol)

45. anteisoheptadecanoyl-1-acylglycerol-3-phosphate O-acyltransferase (rxn10215_c0), EC 2.3.1.51
   fa12coa + 1-anteisoheptadecanoyl-sn-glycerol 3-phosphate => H+ + CoA + 1,2-dianteisoheptadecanoyl-sn-glycerol 3-phosphate  (cytosol)

46. anteisoheptadecanoyl-phosphatidate cytidylyltransferase (rxn10221_c0), EC 2.7.7.41
   CTP + 1,2-dianteisoheptadecanoyl-sn-glycerol 3-phosphate <=> H+ + PPi + CDP-1,2-dianteisoheptadecanoylglycerol  (cytosol)

47. anteisoheptadecanoyl-CDPdiacylglycerol-serine O-phosphatidyltransferase (rxn10227_c0), EC 2.7.8.8
   L-Serine + CDP-1,2-dianteisoheptadecanoylglycerol => 2 H+ + CMP + Dianteisoheptadecanoylphosphatidylserine  (cytosol)

48. anteisoheptadecanoyl-phosphatidylserine decarboxylase (rxn10233_c0), EC 4.1.1.65
   2 H+ + Dianteisoheptadecanoylphosphatidylserine <=> CO2 + Dianteisoheptadecanoylphosphatidylethanolamine  (cytosol)

49. anteisoheptadecanoyl-CDPdiacylglycerol:sn-glycerol-3-phosphate 3-phosphatidyltransferase (rxn10260_c0), EC 2.7.8.5
   Glycerol-3-phosphate + CDP-1,2-dianteisoheptadecanoylglycerol <=> CMP + Dianteisoheptadecanoylphosphatidylglycerophosphate  (cytosol)

50. anteisoheptadecanoyl-Phosphatidylglycerophosphate phosphohydrolase (rxn10266_c0), EC 3.1.3.27
   H2O + Dianteisoheptadecanoylphosphatidylglycerophosphate => H+ + Phosphate + Dianteisoheptadecanoylphosphatidylglycerol  (cytosol)

51. fatty-acyl-CoA synthase (n-C18:0CoA) (rxn09427_c0)
   3 H+ + 2 NADPH + Malonyl-CoA + Palmitoyl-CoA => CO2 + 2 NADP + H2O + CoA + strcoa  (cytosol)

52. stearoyl-1-acylglycerol-3-phosphate O-acyltransferase (rxn10213_c0), EC 2.3.1.51
   H+ + strcoa + 1-octadecanoyl-sn-glycerol 3-phosphate => CoA + 1,2-dioctadecanoyl-sn-glycerol 3-phosphate  (cytosol)

53. CDP-diacylglycerol synthetase (n-C18:0) (rxn08311_c0), EC 2.7.7.41
   CTP + 1,2-dioctadecanoyl-sn-glycerol 3-phosphate => H+ + PPi + CDP-1,2-dioctadecanoylglycerol  (cytosol)

54. Phosphatidylglycerol synthase (n-C18:0) (rxn09113_c0), EC 2.7.8.5
   Glycerol-3-phosphate + CDP-1,2-dioctadecanoylglycerol => CMP + Phosphatidylglycerophosphate dioctadecanoyl  (cytosol)

55. phosphatidylglycerol phosphate phosphatase (n-C18:0) (rxn09106_c0), EC 3.1.3.27
   H2O + Phosphatidylglycerophosphate dioctadecanoyl => H+ + Phosphate + Phosphatidylglycerol dioctadecanoyl  (cytosol)

56. Phosphatidylserine syntase (n-C18:0) (rxn09210_c0), EC 2.7.8.8
   L-Serine + CDP-1,2-dioctadecanoylglycerol => 2 H+ + CMP + phosphatidylserine dioctadecanoyl  (cytosol)

57. Phosphatidylserine decarboxylase (n-C18:0) (rxn09202_c0), EC 4.1.1.65
   2 H+ + phosphatidylserine dioctadecanoyl => CO2 + phosphatidylethanolamine dioctadecanoyl  (cytosol)

58. Dihydroneopterin aldolase (rxn12952_c0)
   Dihydroneopterin <=> Glycolaldehyde + 2-amino-6-(hydroxymethyl)-7,8-dihydropteridin-4-ol  (cytosol)

59. Dihydropteroate synthase (rxn12955_c0)
   ABEE + 2-amino-6-(hydroxymethyl)-7,8-dihydropteridin-4-ol <=> H2O + Dihydropteroate  (cytosol)

60. Glucosamine-6-phosphate deaminase (rxn13141_c0)
   H2O + D-Glucosamine1-phosphate <=> NH3 + D-fructose-6-phosphate  (cytosol)

61. diphosphate:D-fructose-6-phosphate 1-phosphotransferase (rxn00551_c0), EC 2.7.1.90
   PPi + D-fructose-6-phosphate => H+ + Phosphate + D-fructose-1,6-bisphosphate  (cytosol)
   KEGG R00764; MetaNetX MNXR106672

62. Polyphosphate-glucokinase-reversible (rxn13519_c0)
   D-Glucose + Triphosphate => H+ + PPi + D-glucose-6-phosphate  (cytosol)

63. myo-Inositol Synthesis (rxn33927_c0), EC 3.1.3.25
   H2O + D-glucose-6-phosphate => Phosphate + L-Inositol  (cytosol)

64. L-ornithine:2-oxoglutarate aminotransferase (rxn15055_c0), EC 2.6.1.13
   2-Oxoglutarate + Ornithine => H+ + L-Glutamate + H2O + 1-Pyrroline-5-carboxylate  (cytosol)

65. electron bifurcating hydrogenase (NAD, ferredoxin) (rxn16350_c0), EC 1.12.1.4
   3 H+ + NADH + 2 Reducedferredoxin => NAD + 2 H2 + 2 Oxidizedferredoxin  (cytosol)

66. methylene tetrahydrofolate reductase (bifurcating) (rxn90071_c0)
   2 NAD + 5-Methyltetrahydrofolate + 2 Reducedferredoxin <=> 2 NADH + 5-10-Methylenetetrahydrofolate + 2 Oxidizedferredoxin  (cytosol)

67. S-methyl-5-thioribose-1-phosphate isomerase (rxn39251_c0)
   5-Deoxyribose-1-phosphate <=> 5-deoxy-D-ribulose-1-phosphate-c0  (cytosol)

68. 5-deoxyribulose-1-phosphate aldolase (rxn39252_c0)
   5-deoxy-D-ribulose-1-phosphate-c0 <=> Glycerone-phosphate + Acetaldehyde  (cytosol)

69. L-aspartate oxidase (rxn13812_c0)
   Glycerone-phosphate + L-Aspartate + FAD => 2 H2O + Phosphate + Quinolinate + FADH2  (cytosol)

70. phosphomevalonate dehydratase (rxn90109_c0)
   5-phosphomevalonate => H2O + trans-anhydromevalonate 5-phosphate-c0  (cytosol)

71. anhydromevalonate phosphate decarboxylase (rxn13772_c0), EC 4.1.1.33
   H+ + trans-anhydromevalonate 5-phosphate-c0 => CO2 + Isopentenyl phosphate  (cytosol)